Glycine and Serine Metabolism in an organism or community that the file does not name
Subsystem of E. coli iJR904 (bioasp/meneco-pp), a genome-scale metabolic model of an organism or community that the file does not name. It holds 14 reactions.
The model file names no subsystems; reactions are grouped by the subsystem or pathway that their identifiers have in BiGG, VMH, KEGG or MetaCyc, so a group may be only a fragment of its pathway.

1. D-serine dehydrogenase
   NADP+ + ser-D <=> H+ + NADPH + 2-Aminomalonate semialdehyde  (cytosol)

2. L-serine dehydrogenase, EC 1.1.1.276
   NADP+ + ser-L <=> H+ + NADPH + 2-Aminomalonate semialdehyde  (cytosol)

3. Glycerate kinase, EC 2.7.1.165, 2.7.1.31
   ATP C10H12N5O13P3 + (R)-Glycerate => ADP C10H12N5O10P2 + H+ + D-Glycerate 2-phosphate  (cytosol)

4. N-methyltryptophan oxidase, EC 1.5.3.2
   N-Methyltryptophan + H2O + O2 => trp-L + Hydrogen peroxide + Formaldehyde  (cytosol)

5. Phosphoglycerate dehydrogenase, EC 1.1.1.95
   3-Phospho-D-glycerate + NAD+ => H+ + 3-Phosphohydroxypyruvate + NADH  (cytosol)

6. Phosphoserine transaminase, EC 2.6.1.52
   3-Phosphohydroxypyruvate + glu-L => 2-Oxoglutarate + pser-L  (cytosol)

7. Phosphoserine phosphatase (L-serine), EC 3.1.3.3
   H2O + pser-L => ser-L + Phosphate  (cytosol)

8. Glycine hydroxymethyltransferase, reversible, EC 2.1.2.1
   ser-L + 5,6,7,8-Tetrahydrofolate <=> 5,10-Methylenetetrahydrofolate + H2O + Glycine  (cytosol)

9. Glycine C-acetyltransferase, EC 2.3.1.29, 2.3.1.37
   Acetyl-CoA + Glycine <=> L-2-Amino-3-oxobutanoate + CoA  (cytosol)

10. L-serine deaminase, EC 4.3.1.15, 4.3.1.17, 4.3.1.19
   ser-L => Pyruvate + Ammonium  (cytosol)

11. Phospho-L-serine phosphatase (periplasmic), EC 3.1.3.3
   H2O + pser-L => Phosphate + ser-L  (periplasm)

12. Sarcosine oxidase, EC 1.5.3.1
   H2O + O2 + Sarcosine C3H7NO2 => Hydrogen peroxide + Formaldehyde + Glycine  (cytosol)

13. D-serine deaminase, EC 4.3.1.18
   ser-D => Pyruvate + Ammonium  (cytosol)

14. L-threonine dehydrogenase, EC 1.1.1.103
   NAD+ + thr-L => L-2-Amino-3-oxobutanoate + H+ + NADH  (cytosol)